31753 (SBRG/Pseudomonas_putida_GEMs): Cofactor and Prosthetic Group Biosynthesis
Organism: an organism or community that the file does not name
159 reactions and 149 genes.
The model file names no subsystems; reactions are grouped by the subsystem or pathway that their identifiers have in BiGG, VMH, KEGG or MetaCyc, so a group may be only a fragment of its pathway.

- Apoprotein + CoA -> Acyl carrier protein + H+ + Adenosine 3',5'-bisphosphate in the cytosol. acyl carrier protein synthase (EC 2.7.8.7), encoded by PP_1183. MetaNetX MNXR95138.
- Chorismate + L-Glutamine -> 4-amino-4-deoxychorismate + L-Glutamate in the cytosol. 4 amino 4 deoxychorismate synthase (EC 2.6.1.85), encoded by PP_2329. MetaNetX MNXR102098.
- 4-amino-4-deoxychorismate -> 4-Aminobenzoate + H+ + Pyruvate in the cytosol. 4 aminobenzoate synthase (EC 4.1.3.38), encoded by PP_1917.
- Glyceraldehyde 3-phosphate + H+ + Pyruvate -> CO2 + 1-deoxy-D-xylulose 5-phosphate in the cytosol. 1 deoxy D xylulose 5 phosphate synthase (EC 2.2.1.7), encoded by PP_0527.
- 1-deoxy-D-xylulose 5-phosphate + H+ + NADPH -> 2-C-methyl-D-erythritol 4-phosphate + NADP+ in the cytosol. 1 deoxy D xylulose reductoisomerase (EC 1.1.1.267), encoded by PP_1597.
- 2-C-methyl-D-erythritol 4-phosphate + CTP + H+ -> 4-(cytidine 5'-diphospho)-2-C-methyl-D-erythritol + Diphosphate in the cytosol. 2 C methyl D erythritol 4 phosphate cytidylyltransferase (EC 2.7.7.60), encoded by PP_1614.
- 4-(cytidine 5'-diphospho)-2-C-methyl-D-erythritol + ATP -> 2-phospho-4-(cytidine 5'-diphospho)-2-C-methyl-D-erythritol + ADP + H+ in the cytosol. 4 cytidine 5 diphospho 2 C methyl D erythritol kinase (EC 2.7.1.148), encoded by PP_0723.
- 2-phospho-4-(cytidine 5'-diphospho)-2-C-methyl-D-erythritol -> 2-C-methyl-D-erythritol 2,4-cyclodiphosphate + CMP in the cytosol. 2 C methyl D erythritol 2 4 cyclodiphosphate synthase (EC 4.6.1.12), encoded by PP_1618 or 12633_01188.
- 2-C-methyl-D-erythritol 2,4-cyclodiphosphate + 2 Flavodoxin reduced + H+ -> 2 Flavodoxin semi oxidized + 1-hydroxy-2-methyl-2-(E)-butenyl 4-diphosphate + H2O in the cytosol. 2C methyl D erythritol 2 4 cyclodiphosphate dehydratase, encoded by PP_1625 and PP_0853. MetaNetX MNXR101450.
- 1-hydroxy-2-methyl-2-(E)-butenyl 4-diphosphate + H+ + NADH -> Dimethylallyl diphosphate + H2O + NAD+ in the cytosol. 1 hydroxy 2 methyl 2 E butenyl 4 diphosphate reductase dmpp (EC 1.17.1.2), encoded by PP_0606.
- Dimethylallyl diphosphate + Isopentenyl diphosphate -> Geranyl diphosphate + Diphosphate in the cytosol. dimethylallyltranstransferase (EC 2.5.1.1), encoded by PP_0528.
- Geranyl diphosphate + Isopentenyl diphosphate -> Farnesyl diphosphate + Diphosphate in the cytosol. geranyltranstransferase (EC 2.5.1.10), encoded by PP_0528.
- Farnesyl diphosphate + H2O + Protoheme -> Heme O + Diphosphate in the cytosol. Heme O synthase (EC 2.5.1.-), encoded by PP_0816 or PP_0110. MetaNetX MNXR115959.
- Farnesyl diphosphate + 5 Isopentenyl diphosphate -> All-trans-Octaprenyl diphosphate + 5 Diphosphate in the cytosol. Octaprenyl pyrophosphate synthase (EC 2.5.1.90), encoded by PP_0687.
- 4-Hydroxybenzoate + All-trans-Octaprenyl diphosphate -> 3-Octaprenyl-4-hydroxybenzoate + Diphosphate in the cytosol. Hydroxybenzoate octaprenyltransferase (EC 2.5.1.39), encoded by PP_5318. MetaNetX MNXR100567.
- 3-Octaprenyl-4-hydroxybenzoate + H+ -> 2-Octaprenylphenol + CO2 in the cytosol. Octaprenyl hydroxybenzoate decarboxylase (EC 4.1.1.98), encoded by PP_5213 or PP_0548. MetaNetX MNXR102202.
- 2-Octaprenylphenol + 0.5 O2 -> 2-Octaprenyl-6-hydroxyphenol in the cytosol. 2 Octaprenylphenol hydroxylase, encoded by PP_5013.
- 2-Octaprenyl-6-hydroxyphenol + S-Adenosyl-L-methionine -> 2-Octaprenyl-6-methoxyphenol + S-Adenosyl-L-homocysteine + H+ in the cytosol. 2 octaprenyl 6 hydroxyphenol methylase (EC 2.1.1.222), encoded by PP_1765.
- 2-Octaprenyl-6-methoxyphenol + 0.5 O2 -> 2-Octaprenyl-6-methoxy-1,4-benzoquinol in the cytosol. 2 octaprenyl 6 methoxyphenol hydroxylase, encoded by PP_5199.
- 2-Octaprenyl-6-methoxy-1,4-benzoquinol + S-Adenosyl-L-methionine -> 2-Octaprenyl-3-methyl-6-methoxy- 1,4-benzoquinol + S-Adenosyl-L-homocysteine + H+ in the cytosol. 2 Octaprenyl 6 methoxy benzoquinol methylase (EC 2.1.1.201), encoded by PP_5011.
- 2-Octaprenyl-3-methyl-6-methoxy- 1,4-benzoquinol + 0.5 O2 -> 2-Octaprenyl-3-methyl-5-hydroxy-6-methoxy-1,4-benzoquinol in the cytosol. 2 Octaprenyl 3 methyl 6 methoxy 1 4 benzoquinol hydroxylase, encoded by PP_0427 or PP_5197.
- 2-Octaprenyl-3-methyl-5-hydroxy-6-methoxy-1,4-benzoquinol + S-Adenosyl-L-methionine -> S-Adenosyl-L-homocysteine + H+ + Ubiquinol-8 in the cytosol. 3 Dimethylubiquinonol 3 methyltransferase (EC 2.1.1.64), encoded by PP_1765.
- Farnesyl diphosphate + 8 Isopentenyl diphosphate -> 8 Diphosphate + Undecaprenyl diphosphate in the cytosol. Undecaprenyl diphosphate synthase (EC 2.5.1, 2.5.1.31, 2.5.1.), encoded by PP_1595 or 12633_01166. MetaNetX MNXR105043.
- Isopentenyl diphosphate <-> Dimethylallyl diphosphate in the cytosol. isopentenyl diphosphate D isomerase (EC 5.3.3.2), encoded by PP_0565.
- 1-hydroxy-2-methyl-2-(E)-butenyl 4-diphosphate + H+ + NADH -> H2O + Isopentenyl diphosphate + NAD+ in the cytosol. 1 hydroxy 2 methyl 2 E butenyl 4 diphosphate reductase ipdp (EC 1.17.1.2), encoded by PP_0606.
- 1-deoxy-D-xylulose 5-phosphate + NAD+ + O-Phospho-4-hydroxy-L-threonine -> CO2 + 2 H2O + H+ + NADH + Pyridoxine 5'-phosphate + Phosphate in the cytosol. Pyridoxine 5 phosphate synthase, encoded by PP_0402 and PP_1436.
- O2 + Pyridoxine 5'-phosphate -> Hydrogen peroxide + Pyridoxal 5'-phosphate in the cytosol. pyridoxine 5 phosphate oxidase (EC 1.4.3.5), encoded by PP_1129.
- ATP + L-Cysteine + 1-deoxy-D-xylulose 5-phosphate + L-Tyrosine -> 4-Hydroxy-benzyl alcohol + 4-Methyl-5-(2-phosphoethyl)-thiazole + L-Alanine + AMP + CO2 + H2O + H+ + Diphosphate in the cytosol. thiazole phosphate synthesis, encoded by PP_0842 and PP_5104 and PP_5045 and PP_5105. MetaNetX MNXR104860.
- 2-Methyl-4-amino-5-hydroxymethylpyrimidine diphosphate + 4-Methyl-5-(2-phosphoethyl)-thiazole + H+ -> Diphosphate + Thiamin monophosphate in the cytosol. thiamine phosphate diphosphorylase (EC 2.5.1.3), encoded by PP_4783.
- ATP + Thiamin monophosphate -> ADP + Thiamine diphosphate in the cytosol. thiamine phosphate kinase (EC 2.7.4.16), encoded by PP_0519.
- H2O + Thiamine diphosphate -> H+ + Phosphate + Thiamin monophosphate in the cytosol. thiamin pyrophosphatase (EC 3.6.1.15), encoded by PP_5100. MetaNetX MNXR97803.
- L-Alanine + Pimeloyl-[acyl-carrier protein] -> 8-Amino-7-oxononanoate + Acyl carrier protein + CO2 in the cytosol. 8 amino 7 oxononanoate synthase (EC 2.3.1.47), encoded by PP_0363. MetaNetX MNXR95855.
- 8-Amino-7-oxononanoate + S-Adenosyl-L-methionine <-> S-Adenosyl-4-methylthio-2-oxobutanoate + 7,8-Diaminononanoate in the cytosol. adenosylmethionine 8 amino 7 oxononanoate transaminase (EC 2.6.1.62), encoded by PP_4984.
- ATP + CO2 + 7,8-Diaminononanoate -> ADP + Dethiobiotin + 3 H+ + Phosphate in the cytosol. dethiobiotin synthase (EC 6.3.3.3), encoded by PP_0366.
- [2Fe-2S] iron-sulfur cluster + S-Adenosyl-L-methionine + Dethiobiotin -> [2Fe-1S] desulfurated iron-sulfur cluster + Biotin + 5'-Deoxyadenosine + H+ + L-Methionine in the cytosol. Biotin synthase (EC 2.8.1.6), encoded by PP_0362. MetaNetX MNXR96344.
- [2Fe-1S] desulfurated iron-sulfur cluster + IscS with bound sulfur + IscU scaffold protein -> 4 H+ + IscS sulfur acceptor protein + IscU with bound [2Fe-2S] cluster in the cytosol. ISC 2Fe 2S regeneration, encoded by PP_0842 and PP_0843. MetaNetX MNXR100766.
- L-Cysteine + IscS sulfur acceptor protein -> L-Alanine + IscS with bound sulfur in the cytosol. ISC Cysteine desulfuration, encoded by PP_0842. MetaNetX MNXR100790.
- IscS with bound sulfur + MoaD Protein with bound AMP + NADH -> AMP + IscS sulfur acceptor protein + MoaD Protein with thiocarboxylate + NAD+ in the cytosol. MoaD sulfuration nadh assumed, encoded by PP_0842 and PP_1293. MetaNetX MNXR101682.
- Cyclic pyranopterin monophosphate + Copper + 2 MoaD Protein with thiocarboxylate -> 5 H+ + 2 MoaD Protein with carboxylate + Molybdopterin in the cytosol. molybdopterin synthase, encoded by PP_1293 and PP_1294. MetaNetX MNXR99932.
- ATP + H+ + MoaD Protein with carboxylate -> MoaD Protein with bound AMP + Diphosphate in the cytosol. molybdopterin synthase sulfurylase, encoded by PP_0735. MetaNetX MNXR101736.
- ATP + H+ + Molybdopterin -> Adenylated molybdopterin + Diphosphate in the cytosol. molybdopterin adenylyltransferase (EC 2.7.7.75), encoded by PP_2122 or PP_4600.
- Molybdenum cofactor + Adenylated molybdopterin -> AMP + Bis-molybdenum cofactor + Copper in the cytosol. bis molybdenum cofactor synthase, encoded by PP_2123. MetaNetX MNXR96314.
- Bis-molybdenum cofactor + GTP + H+ -> Bis-molybdopterin mono-guanine dinucleotide + Diphosphate in the cytosol. bis molybdopterin guanine dinucleotide synthase single GDP, encoded by PP_3457. MetaNetX MNXR96315.
- Bis-molybdopterin mono-guanine dinucleotide + GTP + H+ -> Bis-molybdopterin guanine dinucleotide + Diphosphate in the cytosol. bis molybdopterin guanine dinucleotide synthase, encoded by PP_3457. MetaNetX MNXR96316.
- Adenylated molybdopterin + Tungsten binding cofactor -> AMP + Tungsten bispterin cofactor + Copper in the cytosol. tungsten bispterin cofactor synthase, encoded by PP_2123. MetaNetX MNXR96358.
- Tungsten bispterin cofactor + GTP + H+ -> Tungsten bispterin cofactor mono-guanine dinucleotide + Diphosphate in the cytosol. tungsten bispterin guanine dinucleotide synthase single GDP, encoded by PP_3457. MetaNetX MNXR96356.
- Tungsten bispterin cofactor mono-guanine dinucleotide + GTP + H+ -> Tungsten bispterin cofactor guanine dinucleotide + Diphosphate in the cytosol. tungsten bispterin guanine dinucleotide synthase, encoded by PP_3457. MetaNetX MNXR96357.
- 2 H+ + Molybdate + Adenylated molybdopterin -> AMP + Copper + H2O + Molybdenum cofactor in the cytosol. molybdenum cofactor synthase, encoded by PP_2123. MetaNetX MNXR96314.
- GTP + H+ + Molybdenum cofactor -> Molybdopterin guanine dinucleotide + Diphosphate in the cytosol. molybdopterin guanine dinucleotide synthase, encoded by PP_3457. MetaNetX MNXR96315.
- 2 H+ + Adenylated molybdopterin + Tungstate -> AMP + Copper + H2O + Tungsten binding cofactor in the cytosol. tungsten pterin cofactor synthase, encoded by PP_2123. MetaNetX MNXR96358.
- 4 H+ + IscU with bound [2Fe-2S] cluster -> [2Fe-2S] iron-sulfur cluster + IscU scaffold protein in the cytosol. ISC 2Fe 2S Transfer, encoded by PP_0844 and PP_0843. MetaNetX MNXR100769.
- 5'-Deoxyadenosine + H2O -> 5'-deoxyribose + Adenine in the cytosol. 5 deoxyadenosine nuclosidase, no gene assigned.
- ATP + Dihydropteroate + L-Glutamate -> ADP + 7,8-Dihydrofolate + H+ + Phosphate in the cytosol. dihydrofolate synthase (EC 6.3.2.12), encoded by PP_1997.
- 7,8-Dihydrofolate + H+ + NADPH <-> NADP+ + 5,6,7,8-Tetrahydrofolate in the cytosol. dihydrofolate reductase (EC 1.5.1.3), encoded by PP_5132 or 12633_05249.
- ATP + L-Cysteine + L-Glutamate -> ADP + Gamma-L-Glutamyl-L-cysteine + H+ + Phosphate in the cytosol. gamma glutamylcysteine synthetase (EC 6.3.2.2), encoded by PP_0243.
- ATP + Gamma-L-Glutamyl-L-cysteine + Glycine -> ADP + Reduced glutathione + H+ + Phosphate in the cytosol. glutathione synthetase (EC 6.3.2.3), encoded by PP_4993.
- Formaldehyde + Reduced glutathione <-> Hydroxymethylglutathione in the cytosol. formaldehyde glutathione ligase spontaneous (EC 4.4.1.22), encoded by PP_s0001.
- Hydroxymethylglutathione + NAD+ <-> S-Formylglutathione + H+ + NADH in the cytosol. formaldehyde dehydrogenase (EC 1.1.1, 1.1.1.284), encoded by PP_1616.
- S-Formylglutathione + H2O -> Formate + Reduced glutathione + H+ in the cytosol. S Formylglutathione hydralase (EC 3.1.2.12), encoded by PP_1617.
- Oxidized glutathione + H+ + NADPH <-> 2 Reduced glutathione + NADP+ in the cytosol. glutathione oxidoreductase (EC 1.8.1.7), encoded by PP_3819.
- ATP + L-Glutamate + TRNA (Glu) -> AMP + L-Glutamyl-tRNA(Glu) + Diphosphate in the cytosol. Glutamyl tRNA synthetase (EC 6.1.1.17), encoded by PP_1977.
- L-Glutamyl-tRNA(Glu) + H+ + NADPH -> L-Glutamate 1-semialdehyde + NADP+ + TRNA (Glu) in the cytosol. glutamyl tRNA reductase (EC 1.2.1.70), encoded by PP_0732.
- L-Glutamate 1-semialdehyde <-> 5-Amino-4-oxopentanoate in the cytosol. glutamate 1 semialdehyde aminotransferase (EC 5.4.3.8), encoded by PP_4784.
- 2 5-Amino-4-oxopentanoate -> 2 H2O + H+ + Porphobilinogen in the cytosol. porphobilinogen synthase (EC 4.2.1.24), encoded by hemBB [PP_3322] or hemB [PP_2913].
- H2O + 4 Porphobilinogen -> Hydroxymethylbilane + 4 Ammonium in the cytosol. hydroxymethylbilane synthase (EC 4.3.1.8), encoded by PP_0186.
- Hydroxymethylbilane -> H2O + Uroporphyrinogen III in the cytosol. uroporphyrinogen III synthase (EC 4.2.1.75), encoded by PP_0187.
- 2 S-Adenosyl-L-methionine + Uroporphyrinogen III -> 2 S-Adenosyl-L-homocysteine + Dihydrosirohydrochlorin + H+ in the cytosol. uroporphyrinogen methyltransferase (EC 2.1.1.107), encoded by PP_3999 or PP_0188.
- Dihydrosirohydrochlorin + NAD+ -> H+ + NADH + Sirohydrochlorin in the cytosol. sirohydrochlorin dehydrogenase NAD (EC 1.3.1.76), encoded by PP_3999.
- Fe2+ + Sirohydrochlorin -> 3 H+ + Siroheme in the cytosol. sirohydrochlorin ferrochelatase (EC 4.99.1.4), encoded by PP_3999.
- 4 H+ + Uroporphyrinogen III -> 4 CO2 + Coproporphyrinogen III in the cytosol. uroporphyrinogen decarboxylase uroporphyrinogen III (EC 4.1.1.37), encoded by PP_5074.
- Coproporphyrinogen III + 2 H+ + O2 -> 2 CO2 + 2 H2O + Protoporphyrinogen IX in the cytosol. coproporphyrinogen oxidase O2 required (EC 1.3.3.3), encoded by PP_0073. MetaNetX MNXR96882.
- 1.5 O2 + Protoporphyrinogen IX -> 3 H2O + Protoporphyrin in the cytosol. protoporphyrinogen oxidase aerobic (EC 1.3.3.4), encoded by PP_0189. MetaNetX MNXR96882.
- Fe2+ + Protoporphyrin -> 2 H+ + Protoheme in the cytosol. Ferrochelatase (EC 4.99.1.1), encoded by PP_0744. MetaNetX MNXR99472.
- L-Glutamate + 2-Oxo-3-hydroxy-4-phosphobutanoate <-> 2-Oxoglutarate + O-Phospho-4-hydroxy-L-threonine in the cytosol. O Phospho 4 hydroxy L threonine2 oxoglutarate aminotransferase (EC 2.6.1.52), encoded by PP_1768.
- H2O + O-Phospho-4-hydroxy-L-threonine -> 4-Hydroxy-L-threonine + Phosphate in the cytosol. 4 Hydroxy L threonine synthase (EC 4.2.3, 4.2.3.1), encoded by PP_1471.
- Adenosyl cobyrinate diamide + 4 ATP + 4 L-Glutamine + 4 H2O -> Adenosyl-cobyric acid + 4 ADP + 4 L-Glutamate + 4 H+ + 4 Phosphate in the cytosol. adenosylcobyric acid synthase glutamine hydrolysing (EC 6.3.5.10), encoded by PP_1677.
- 5-amino-1-(5-phospho-D-ribosyl)imidazole + H2O + NAD+ -> 4-Amino-2-methyl-5-phosphomethylpyrimidine + 2 Formate + 3 H+ + NADH in the cytosol. 4 amino 2 methyl 5 phosphomethylpyrimidine synthetase, encoded by PP_4922. MetaNetX MNXR95826.
- 4-Amino-2-methyl-5-phosphomethylpyrimidine + ATP -> 2-Methyl-4-amino-5-hydroxymethylpyrimidine diphosphate + ADP in the cytosol. phosphomethylpyrimidine kinase (EC 2.7.4.7), encoded by PP_4782.
- L-Aspartate + Ubiquinone-8 -> H+ + Iminoaspartate + Ubiquinol-8 in the cytosol. L aspartate oxidase, encoded by PP_1426.
- Dihydroxyacetone phosphate + Iminoaspartate -> 2 H2O + Phosphate + Quinolinate in the cytosol. quinolinate synthase (EC 2.5.1.72), encoded by PP_1231.
- 2 H+ + 5-Phospho-alpha-D-ribose 1-diphosphate + Quinolinate -> CO2 + Nicotinate D-ribonucleotide + Diphosphate in the cytosol. nicotinate nucleotide diphosphorylase carboxylating (EC 2.4.2.19), encoded by PP_0787.
- 5,6-Dimethylbenzimidazole + Nicotinate D-ribonucleotide -> N1-(5-Phospho-alpha-D-ribosyl)-5,6-dimethylbenzimidazole + H+ + Nicotinate in the cytosol. Nicotinate nucleotide dimethylbenzimidazole phosphoribosyltransferase (EC 2.4.2.21), encoded by PP_1679.
- N1-(5-Phospho-alpha-D-ribosyl)-5,6-dimethylbenzimidazole + H2O -> Phosphate + N1-(alpha-D-ribosyl)-5,6-dimethylbenzimidazole in the cytosol. alpha ribazole 5 phosphate phosphatase (EC 3.1.3.73), encoded by PP_1680.
- Adenosine-GDP-cobinamide + N1-(alpha-D-ribosyl)-5,6-dimethylbenzimidazole -> Adenosylcobalamin + GMP + H+ in the cytosol. Adenosylcobalamin 5 phosphate synthase (EC 2.7.8.26), encoded by PP_1681.
- ATP + Cob(I)alamin + H+ <-> Adenosylcobalamin + Inorganic triphosphate in the cytosol. cob I alamin adenosyltransferase (EC 2.5.1.17), encoded by PP_1672. MetaNetX MNXR96476.
- ATP + Cobinamide + H+ <-> Adenosyl cobinamide + Inorganic triphosphate in the cytosol. Cobinamide adenyltransferase (EC 2.5.1.17), encoded by PP_1672. MetaNetX MNXR96465.
- Adenosyl cobinamide + ATP -> Adenosyl cobinamide phosphate + ADP + H+ in the cytosol. Adenosyl cobinamide kinase (EC 2.7.1.156), encoded by PP_1678 or 12633_01245.
- Adenosyl cobinamide phosphate + GTP + H+ -> Adenosine-GDP-cobinamide + Diphosphate in the cytosol. Adenosyl cobinamide phosphate guanyltransferase (EC 2.7.7.62), encoded by PP_1678.
- ATP + H2O + Nicotinate + 5-Phospho-alpha-D-ribose 1-diphosphate -> ADP + Nicotinate D-ribonucleotide + Phosphate + Diphosphate in the cytosol. nicotinic acid mononucleotide pyrophosphorylase (EC 2.4.2.11), encoded by PP_4868.
- L-Aspartate + Fumarate -> H+ + Iminoaspartate + Succinate in the cytosol. L aspartate oxidase (EC 1.5.99), encoded by PP_1426.
- L-Aspartate + O2 -> Hydrogen peroxide + H+ + Iminoaspartate in the cytosol. L aspartate oxidase (EC 1.4.3.16), encoded by PP_1426.
- Chorismate -> 4-Hydroxybenzoate + Pyruvate in the cytosol. Chorismate pyruvate lyase (EC 4.1.3.40), encoded by PP_5317.
- GTP + H2O -> Cyclic pyranopterin monophosphate + Diphosphate in the cytosol. cyclic pyranopterin monophosphate synthase (EC 4.1.99.18), encoded by (PP_1969 and PP_1292) or (PP_4597 and PP_1292). MetaNetX MNXR96877.
- D-Ribulose 5-phosphate -> 3,4-dihydroxy-2-butanone 4-phosphate + Formate + H+ in the cytosol. 3 4 Dihydroxy 2 butanone 4 phosphate synthase (EC 4.1.99.12), encoded by PP_0516.
- 4-(1-D-Ribitylamino)-5-aminouracil + 3,4-dihydroxy-2-butanone 4-phosphate -> 6,7-Dimethyl-8-(1-D-ribityl)lumazine + 2 H2O + Phosphate in the cytosol. riboflavin synthase (EC 2.5.1.9), encoded by PP_0515.
- 2 6,7-Dimethyl-8-(1-D-ribityl)lumazine -> 4-(1-D-Ribitylamino)-5-aminouracil + Riboflavin in the cytosol. riboflavin synthase (EC 2.5.1.9), encoded by PP_0517.
- ATP + Riboflavin -> ADP + FMN + H+ in the cytosol. riboflavin kinase (EC 2.7.1.26), encoded by PP_0602.
- ATP + FMN + H+ -> FAD + Diphosphate in the cytosol. FMN adenylyltransferase (EC 2.7.7.2), encoded by PP_0602.
- FMN + H+ + NADH -> Reduced FMN + NAD+ in the cytosol. FMN reductase (EC 1.5.1.-, 1.5.1.36, 1.5.1.39), encoded by PP_4646.
- FMN + H+ + NADPH -> Reduced FMN + NADP+ in the cytosol. FMN reductase (EC 1.5.1.-, 1.5.1.38, 1.5.1.39), encoded by PP_0236 or PP_1638 or PP_4646.
- H+ + NADH + Riboflavin -> NAD+ + Reduced riboflavin in the cytosol. Flavin reductase (NAD) (EC 1.5.1.36, 1.5.1.41), encoded by 31800_02112. Rhea http://identifiers.org/rhea/31455, http://identifiers.org/rhea/31456.
- D-Erythrose 4-phosphate + H2O + NAD+ <-> 4-Phospho-D-erythronate + 2 H+ + NADH in the cytosol. Erythrose 4 phosphate dehydrogenase (EC 1.2.1.72), encoded by PP_4964.
- 4-Phospho-D-erythronate + NAD+ <-> H+ + NADH + 2-Oxo-3-hydroxy-4-phosphobutanoate in the cytosol. Erythronate 4 phosphate 4per dehydrogenase (EC 1.1.1.290), encoded by PP_2117.
- ATP + GDP -> AMP + H+ + Guanosine 3',5'-bis(diphosphate) in the cytosol. GDP diphosphokinase (EC 2.7.6.5), encoded by PP_1656 or PP_5302.
- H2O + Guanosine 3',5'-bis(diphosphate) -> GDP + Diphosphate in the cytosol. guanosine 3 5 bis diphosphate 3 diphosphatase (EC 3.1.7.2), encoded by PP_5302.
- Reduced glutathione + H2O -> Cys Gly + L-Glutamate in the compartment p. glutathione hydralase periplasmic (EC 3.4.19, 3.4.19.13), encoded by PP_4659.
- GTP + H2O -> 2-Amino-4-hydroxy-6-(erythro-1,2,3-trihydroxypropyl)dihydropteridine triphosphate + Formate + H+ in the cytosol. GTP cyclohydrolase I (EC 3.5.4.16), encoded by PP_1823 or 12633_05479. MetaNetX MNXR100454.
- 2-Amino-4-hydroxy-6-(erythro-1,2,3-trihydroxypropyl)dihydropteridine triphosphate + H2O -> Acetaldehyde + 6-carboxy-5,6,7,8-tetrahydropterin + H+ + Inorganic triphosphate in the cytosol. 6 carboxy 5 6 7 8 tetrahydropterin synthase (EC 4.1.2.50), encoded by PP_2341.
- 6-carboxy-5,6,7,8-tetrahydropterin + H+ -> 7-deaza-7-carboxyguanine + Ammonium in the cytosol. 7 deaza 7 carboxyguanine synthase (EC 4.3.99.3), encoded by PP_1225. MetaNetX MNXR96523.
- ATP + 7-deaza-7-carboxyguanine + Ammonium -> ADP + H2O + H+ + Phosphate + 7-cyano-7-carbaguanine in the cytosol. 7 cyano 7 carbaguanine synthase (EC 6.3.4.20), encoded by 12633_04199.
- 3 H+ + 2 NADPH + 7-cyano-7-carbaguanine -> 2 NADP+ + 7-aminomethyl-7-deazaguanine in the cytosol. 7 cyano 7 deazaguanine reductase (EC 1.7.1.13), encoded by PP_2160.
- 2-Amino-4-hydroxy-6-(erythro-1,2,3-trihydroxypropyl)dihydropteridine triphosphate + H2O -> Dihydroneopterin monophosphate + H+ + Diphosphate in the cytosol. Dihydroneopterin triphosphate pyrophosphatase (EC 3.6.1.67), no gene assigned.
- Dihydroneopterin monophosphate + H2O -> Dihydroneopterin + Phosphate in the cytosol. Dihydroneopterin monophosphate dephosphorylase (EC 3.6.1, 3.6.1.-), no gene assigned.
- Dihydroneopterin <-> Dihydromonapterin in the cytosol. Dihydroneopterin epimerase, encoded by PP_0392. MetaNetX MNXR97416.
- Dihydromonapterin + H+ + NADPH -> NADP+ + Tetrahydromonapterin in the cytosol. Dihydromonapterin reductase, encoded by PP_4632. MetaNetX MNXR97405.
- 2-Amino-4-hydroxy-6-(erythro-1,2,3-trihydroxypropyl)dihydropteridine triphosphate -> Dihydromonapterin-triphosphate in the cytosol. Dihydroneopterin triphosphate 2'-epimerase (EC 5.1.99.), encoded by 31800_01082.
- GTP + 3 H2O -> 2,5-Diamino-6-(ribosylamino)-4-(3H)-pyrimidinone 5'-phosphate + Formate + 2 H+ + Diphosphate in the cytosol. GTP cyclohydrolase II 25drapp (EC 3.5.4.25), encoded by PP_0522 or PP_0516.
- 2,5-Diamino-6-(ribosylamino)-4-(3H)-pyrimidinone 5'-phosphate + H2O + H+ -> 5-Amino-6-(5'-phosphoribosylamino)uracil + Ammonium in the cytosol. diaminohydroxyphosphoribosylaminopryrimidine deaminase 25drapp (EC 3.5.4.26), encoded by PP_0514.
- 5-Amino-6-(5'-phosphoribosylamino)uracil + H+ + NADPH -> 5-Amino-6-(5'-phosphoribitylamino)uracil + NADP+ in the cytosol. 5 amino 6 5 phosphoribosylamino uracil reductase (EC 1.1.1.193), encoded by PP_0514.
- 5-Amino-6-(5'-phosphoribitylamino)uracil + H2O -> 4-(1-D-Ribitylamino)-5-aminouracil + Phosphate in the cytosol. pyrimidine phosphatase (EC 3.1.3.-, 3.1.3.104), no gene assigned.
- ATP + GTP -> AMP + Guanosine 3'-diphosphate 5'-triphosphate + H+ in the cytosol. GTP diphosphokinase (EC 2.7.6.5), encoded by PP_1656 or 12633_03480.
- Guanosine 3'-diphosphate 5'-triphosphate + H2O -> GTP + Diphosphate in the cytosol. guanosine 3 diphosphate 5 triphosphate 3 diphosphatase (EC 3.1.7.2), encoded by PP_5302.
- Guanosine 3'-diphosphate 5'-triphosphate + H2O -> H+ + Phosphate + Guanosine 3',5'-bis(diphosphate) in the cytosol. guanosine 5 triphosphate 3 diphosphate diphosphatase (EC 3.6.1.40), encoded by PP_5216.
- 4-Amino-5-hydroxymethyl-2-methylpyrimidine + ATP -> 4-Amino-2-methyl-5-phosphomethylpyrimidine + ADP + H+ in the cytosol. hydroxymethylpyrimidine kinase ATP (EC 2.7.1.49), encoded by PP_4782.
- 4 H+ + IscU with bound [4Fe-4S] cluster -> [4Fe-4S] iron-sulfur cluster + IscU scaffold protein in the cytosol. ISC 4Fe 4S Transfer, encoded by PP_0844 and PP_0843. MetaNetX MNXR100771.
- [4Fe-4S] iron-sulfur cluster + 2 S-Adenosyl-L-methionine + H+ + NAD+ + Octanoate (protein bound) -> [2Fe-2S] iron-sulfur cluster + 2 5'-Deoxyadenosine + 2 Fe2+ + Lipoate (protein bound) + 2 L-Methionine + NADH in the cytosol. Lipoate synthase, encoded by PP_4800. MetaNetX MNXR101090.
- H+ + Octanoyl-ACP (n-C8:0ACP) -> Acyl carrier protein + Octanoate (protein bound) in the cytosol. Lipoyl octanoyl transferase, encoded by PP_4801. MetaNetX MNXR101089.
- S-Adenosyl-L-methionine + Malonyl CoA -> S-Adenosyl-L-homocysteine + Malonyl-CoA methyl ester in the cytosol. Malonyl CoA methyltransferase, encoded by PP_0365.
- H+ + Malonyl-[acyl-carrier protein] + Malonyl-CoA methyl ester -> CO2 + CoA + 3-Oxo-glutaryl-[acyl-carrier protein] methyl ester in the cytosol. 3 Oxo glutaryl ACP methyl ester synthase, encoded by PP_4379 or PP_4545. MetaNetX MNXR102161.
- H+ + NADPH + 3-Oxo-glutaryl-[acyl-carrier protein] methyl ester -> 3-Hydroxyglutaryl-[acyl-carrier protein] methyl ester + NADP+ in the cytosol. 3 Oxo glutaryl ACP methyl ester reductase (EC 1.1.1.100), encoded by PP_1914. MetaNetX MNXR102160.
- 3-Hydroxyglutaryl-[acyl-carrier protein] methyl ester -> Enoylglutaryl-[acyl-carrier protein] methyl ester + H2O in the cytosol. 3 Oxo glutaryl ACP methyl ester dehydratase (EC 4.2.1.59), encoded by PP_1602. MetaNetX MNXR102159.
- Enoylglutaryl-[acyl-carrier protein] methyl ester + H+ + NADPH -> Glutaryl-[acyl-carrier protein] methyl ester + NADP+ in the cytosol. Enoylglutaryl ACP methyl ester reductase (EC 1.3.1.10), no gene assigned. MetaNetX MNXR97906.
- Glutaryl-[acyl-carrier protein] methyl ester + H+ + Malonyl-[acyl-carrier protein] -> Acyl carrier protein + CO2 + 3-Oxo-pimeloyl-[acyl-carrier protein] methyl ester in the cytosol. 3 Oxo pimeloyl ACP methyl ester synthase (EC 2.3.1.41), encoded by PP_4175. MetaNetX MNXR102208.
- H+ + NADPH + 3-Oxo-pimeloyl-[acyl-carrier protein] methyl ester -> 3-Hydroxypimeloyl-[acyl-carrier protein] methyl ester + NADP+ in the cytosol. 3 Oxo pimeloyl ACP methyl ester reductase (EC 1.1.1.100), encoded by PP_1914. MetaNetX MNXR102207.
- 3-Hydroxypimeloyl-[acyl-carrier protein] methyl ester -> Enoylpimeloyl-[acyl-carrier protein] methyl ester + H2O in the cytosol. 3 Oxo pimeloyl ACP methyl ester dehydratase (EC 4.2.1.59), encoded by PP_1602. MetaNetX MNXR102206.
- Enoylpimeloyl-[acyl-carrier protein] methyl ester + H+ + NADPH -> NADP+ + Pimeloyl-[acyl-carrier protein] methyl ester in the cytosol. Enoylpimeloyl ACP methyl ester reductase (EC 1.3.1.10), no gene assigned. MetaNetX MNXR97945.
- H2O + Pimeloyl-[acyl-carrier protein] methyl ester -> Methanol + Pimeloyl-[acyl-carrier protein] in the cytosol. Pimeloyl ACP methyl ester esterase (EC 3.1.1.85), encoded by PP_0364. MetaNetX MNXR103041.
- 3-Methyl-2-oxobutanoate + H2O + 5,10-Methylenetetrahydrofolate -> 2-Dehydropantoate + 5,6,7,8-Tetrahydrofolate in the cytosol. 3 methyl 2 oxobutanoate hydroxymethyltransferase (EC 2.1.2.11), encoded by PP_4699 or 12633_04730.
- 2-Dehydropantoate + H+ + NADPH -> NADP+ + (R)-Pantoate in the cytosol. 2 dehydropantoate 2 reductase (EC 1.1.1.169), encoded by PP_1351 or PP_2325. MetaNetX MNXR95480.
- Beta-Alanine + ATP + (R)-Pantoate -> AMP + H+ + (R)-Pantothenate + Diphosphate in the cytosol. pantothenate synthase (EC 6.3.2.1), encoded by PP_4700.
- ATP + (R)-Pantothenate -> D-4'-Phosphopantothenate + ADP + H+ in the cytosol. pantothenate kinase (EC 2.7.1.33), encoded by PP_0438 or 12633_00475.
- D-4'-Phosphopantothenate + CTP + L-Cysteine -> N-((R)-4-Phosphopantothenoyl)-L-cysteine + CMP + H+ + Diphosphate in the cytosol. phosphopantothenate cysteine ligase (EC 6.3.2.5), encoded by PP_5285.
- N-((R)-4-Phosphopantothenoyl)-L-cysteine + H+ -> CO2 + Pantetheine 4'-phosphate in the cytosol. phosphopantothenoylcysteine decarboxylase (EC 4.1.1.36), encoded by PP_5285.
- ATP + H+ + Pantetheine 4'-phosphate -> Dephospho-CoA + Diphosphate in the cytosol. pantetheine phosphate adenylyltransferase (EC 2.7.7.3), encoded by PP_5123.
- ATP + Dephospho-CoA -> ADP + CoA + H+ in the cytosol. dephospho CoA kinase (EC 2.7.1.24), encoded by PP_0631.
- H2O + NAD+ -> AMP + 2 H+ + NMN in the cytosol. NAD diphosphatase (EC 3.6.1.22), encoded by 12633_03627.
- ATP + H+ + NMN -> NAD+ + Diphosphate in the cytosol. nicotinamide nucleotide adenylyltransferase (EC 2.7.7.1), encoded by PP_4810.
- H2O + NMN -> Ammonium + Nicotinate D-ribonucleotide in the cytosol. nicotinamide nucleotide amidase (EC 3.5.1.42), encoded by PP_1628.
- H2O + NMN -> H+ + Nicotinamide + Alpha-D-Ribose 5-phosphate in the cytosol. NMN nucleosidase (EC 3.2.2.14), encoded by Nuh [PP_2460]. MetaNetX MNXR101971.
- ATP + NAD+ -> ADP + H+ + NADP+ in the cytosol. NAD kinase (EC 2.7.1.23), encoded by PP_2012 or 12633_01534.
- H2O + NAD+ -> ADPribose + H+ + Nicotinamide in the cytosol. NAD nucleosidase (EC 3.2.2.5), no gene assigned.
- ATP + Deamino-NAD+ + Ammonium -> AMP + H+ + NAD+ + Diphosphate in the cytosol. NAD synthase nh3 (EC 6.3.1.5), encoded by PP_4869.
- ATP + Pyridoxamine -> ADP + H+ + Pyridoxamine 5'-phosphate in the cytosol. pyridoxamine kinase (EC 2.7.1.35), encoded by PP_5357.
- H2O + O2 + Pyridoxamine 5'-phosphate -> Hydrogen peroxide + Ammonium + Pyridoxal 5'-phosphate in the cytosol. pyridoxamine 5 phosphate oxidase (EC 1.4.3.5), encoded by PP_1129.
- ATP + Pyridoxal -> ADP + H+ + Pyridoxal 5'-phosphate in the cytosol. pyridoxal kinase (EC 2.7.1.35), encoded by PP_5357.
- ATP + Pyridoxine -> ADP + H+ + Pyridoxine 5'-phosphate in the cytosol. pyridoxine kinase (EC 2.7.1.35), encoded by PP_5357.
- L-Cysteine + SufSE sulfur acceptor complex -> L-Alanine + SufSE with bound sulfur in the cytosol. SUF Cysteine desulfuration, encoded by PP_1529 and PP_1528. MetaNetX MNXR104298.
- L-Aspartate + H+ -> Beta-Alanine + CO2 in the cytosol. Aspartate 1-decarboxylase (EC 4.1.1.11, 4.1.1.15), encoded by 31800_00920. Rhea http://identifiers.org/rhea/19497, http://identifiers.org/rhea/19498.
- 2-succinyl-5-enolpyruvyl-6-hydroxy-3-cyclohexene-1-carboxylate -> 2-Succinyl-6-hydroxy-2,4-cyclohexadiene-1-carboxylate + Pyruvate in the cytosol. 2-succinyl-6-hydroxy-2,4-cyclohexadiene 1-carboxylate synthase (EC 4.2.99.20), encoded by 12633_01771. Rhea http://identifiers.org/rhea/25597, http://identifiers.org/rhea/25598.

Genes: PP_1471, PP_1678, PP_1183, PP_1917, PP_2329, PP_1677, 12633_01245, PP_1681, PP_4984, PP_4922, PP_0363, PP_0514, PP_1426, PP_2123, PP_3457, PP_0362, PP_1672, 12633_04199, PP_2160, PP_1225, PP_0723, PP_5317, PP_2341, PP_1969, PP_1292, PP_4597, PP_0073, PP_0516, PP_0366, PP_5132, 12633_05249, PP_1997, PP_4632, PP_0392, PP_0528, PP_0606, PP_1765, PP_0631, PP_1351, PP_2325, PP_1597, PP_0527, PP_4964, PP_1616, PP_s0001, PP_0744, PP_0602, PP_4646, PP_0236, PP_1638, PP_4784, PP_1656, PP_5302, PP_0243, PP_0732, PP_1977, PP_3819, PP_4659, PP_4993, PP_1823, 12633_05479, PP_0522, PP_5216, 12633_03480, PP_5318, PP_0816, PP_0110, PP_0186, PP_4782, PP_0842, PP_0843, PP_0844, PP_0565, PP_4801, PP_4800, PP_0365, PP_1625, PP_0853, PP_1618, 12633_01188, PP_1614, PP_1293, PP_4699, 12633_04730, PP_2122, PP_4600, PP_1294, PP_0735, 12633_03627, PP_2012, 12633_01534, PP_4869, PP_4868, PP_4810, PP_1628, Nuh, PP_1679, PP_0787, PP_0687, PP_1602, PP_1914, PP_4379, PP_4545, PP_1768, PP_5011, PP_0427, PP_5197, PP_5199, PP_5213, PP_0548, PP_5013, PP_4175, PP_4700, PP_1129, PP_0402, PP_1436, PP_2117, PP_0364, PP_0438, 12633_00475, PP_5285, PP_0189, PP_5123, PP_5357, PP_1231, PP_0515, PP_0517, PP_1680, PP_1529, PP_1528, PP_1617, PP_3999, PP_5100, PP_5104, PP_5045, PP_5105, PP_0519, PP_4783, PP_1595, 12633_01166, PP_0188, PP_0187, PP_5074, 31800_02112, 31800_01082, 31800_00920, 12633_01771, hemBB, hemB